PlantCoreMetabolism v1.3.0 (NAMlab/PlantEd): sulfateactivationforsulfonation
Organism: an organism or community that the file does not name
3 reactions.

1. SULFATE-ADENYLYLTRANS-RXN:Sulfate adenylyltransferase (SULFATE_ADENYLYLTRANS_RXN_p_root), EC 2.7.7.4
   0.45 H+ + SULFATE + ATP => APS + PPI  (plastid)

2. SULFATE-ADENYLYLTRANS-RXN:Sulfate adenylyltransferase (SULFATE_ADENYLYLTRANS_RXN_p_stem), EC 2.7.7.4
   SULFATE + 0.45 H+ + ATP => APS + PPI  (plastid)

3. SULFATE-ADENYLYLTRANS-RXN:Sulfate adenylyltransferase (SULFATE_ADENYLYLTRANS_RXN_p_leaf), EC 2.7.7.4
   SULFATE + 0.45 H+ + ATP => APS + PPI  (plastid)